One subsystem of AGORA2 Helicobacter pylori 51, a genome-scale metabolic model of Helicobacter pylori 51, version 2.01: 31 reactions and 20 genes.
Reactions are grouped by the subsystem they have in other AGORA2 strains.

1. 3-deoxy-D-manno-octulosonic-acid 8-phosphate synthease, reversible, EC 2.5.1.55
   D-Arabinose 5-phosphate + H2O + Phosphoenolpyruvate <=> 3-Deoxy-D-manno-octulosonate 8-phosphate + phosphate  (cytoplasm)
   Genes: KHP_RS00015

2. 3-deoxy-manno-octulosonate-8-phosphatase, EC 3.1.3.45
   H2O + 3-Deoxy-D-manno-octulosonate 8-phosphate => 3-Deoxy-D-manno-2-octulosonate + phosphate  (cytoplasm)
   Genes: KHP_RS07655 or WP_000593710.1

3. 3-deoxy-manno-octulosonate cytidylyltransferase, EC 2.7.7.38
   CTP + 3-Deoxy-D-manno-2-octulosonate => CMP-3-deoxy-D-manno-octulosonate + Diphosphate  (cytoplasm)
   Genes: KHP_RS01235 or KHP_RS01150 or WP_000656926.1

4. 3-deoxy-D-manno-octulosonic acid transferase, EC 2.4.99.13
   CMP-3-deoxy-D-manno-octulosonate + KDO-lipid IV(A) <=> CMP + H+ + KDO(2)-lipid IV(A)  (cytoplasm)

5. Endotoxin Synthesis (lauroyl transferase), EC 2.3.1.-
   Dodecanoyl-ACP (n-C12:0ACP) + KDO(2)-lipid IV(A) => acyl carrier protein + KDO(2)-lipid IV(A) with laurate  (cytoplasm)
   Genes: KHP_RS01485

6. Endotoxin Synthesis (myristoyl transferase), EC 2.3.1.-
   KDO(2)-lipid IV(A) with laurate + Myristoyl-ACP (n-C14:0ACP) => acyl carrier protein + KDO(2)-lipid (A)  (cytoplasm)

7. heptosyltransferase I (LPS core synthesis), EC 2.4.1.-
   ADP-L-glycero-D-manno-heptose + KDO(2)-lipid (A) => ADP + H+ + heptosyl-kdo2-lipidA  (cytoplasm)
   Genes: WP_000684584.1 or KHP_RS01480

8. heptosyltransferase II (LPS core synthesis), EC 2.4.1.-
   ADP-L-glycero-D-manno-heptose + heptosyl-kdo2-lipidA => ADP + H+ + heptosyl-heptosyl-kdo2-lipidA  (cytoplasm)
   Genes: KHP_RS06275 or KHP_RS05775

9. LPS heptose kinase I (LPS core synthesis), EC 2.7.1.166
   ATP + heptosyl-heptosyl-kdo2-lipidA => ADP + H+ + phospho-heptosyl-heptosyl-kdo2-lipidA  (cytoplasm)

10. heptosyltransferase III (LPS core synthesis), EC 2.4.1.-
   ADP-L-glycero-D-manno-heptose + phospho-heptosyl-heptosyl-kdo2-lipidA => ADP + H+ + heptosyl-phospho-heptosyl-heptosyl-kdo2-lipidA  (cytoplasm)

11. LPS heptose kinase II (LPS core synthesis), EC 2.7.1.167
   ATP + heptosyl-phospho-heptosyl-heptosyl-kdo2-lipidA => ADP + H+ + phospho-heptosyl-phospho-heptosyl-heptosyl-kdo2-lipidA  (cytoplasm)

12. 3-deoxy-D-manno-octulosonic acid transferase III (LPS core biosynthesis), EC 2.4.99.12
   CMP-3-deoxy-D-manno-octulosonate + phospho-heptosyl-phospho-heptosyl-heptosyl-kdo2-lipidA => CMP + H+ + kdo-phospho-heptosyl-phospho-heptosyl-heptosyl-kdo2-lipidA  (cytoplasm)

13. rhamnosyltransferase I (LPS core biosynthesis), EC 2.4.1.-
   dTDP-L-rhamnose + kdo-phospho-heptosyl-phospho-heptosyl-heptosyl-kdo2-lipidA => dTDP + H+ + inner core oligosaccharide lipid A (E coli)  (cytoplasm)

14. glucosyltransferase I (LPS core synthesis), EC 2.4.1.-
   inner core oligosaccharide lipid A (E coli) + UDPglucose => glucosyl-inner core oligosaccharide lipid A + H+ + UDP  (cytoplasm)

15. galactosyltransferase I (LPS core synthesis), EC 2.4.1.-
   glucosyl-inner core oligosaccharide lipid A + UDPglucose => galactosyl-glucosyl-inner core oligosaccharide lipid A + H+ + UDP  (cytoplasm)

16. glucosyltransferase II (LPS core synthesis), EC 2.4.1.-
   galactosyl-glucosyl-inner core oligosaccharide lipid A + UDPglucose => glucosyl-galactosyl-glucosyl-inner core oligosaccharide lipid A + H+ + UDP  (cytoplasm)

17. glucosyltransferase III (LPS core synthesis), EC 2.4.1.-
   glucosyl-galactosyl-glucosyl-inner core oligosaccharide lipid A + UDPglucose => glucosyl-glucosyl-galactosyl-glucosyl-inner core oligosaccharide lipid A + H+ + UDP  (cytoplasm)

18. heptosyltransferase IV (LPS core synthesis), EC 2.4.1.56
   ADP-L-glycero-D-manno-heptose + glucosyl-glucosyl-galactosyl-glucosyl-inner core oligosaccharide lipid A => ADP + core oligosaccharide lipid A + H+  (cytoplasm)

19. 3-deoxy-D-manno-octulosonic acid transferase, EC 2.4.99.12
   CMP-3-deoxy-D-manno-octulosonate + 2,3,23-Tetrakis(beta-hydroxymyristoyl)-D-glucosaminyl-1,6-beta-D-glucosamine 1,4-bisphosphate => CMP + H+ + KDO-lipid IV(A)  (cytoplasm)

20. 3-Deoxy-D-manno-octulosonate synthase, EC 4.1.2.23
   D-Arabinose + Pyruvate => 3-Deoxy-D-manno-2-octulosonate  (cytoplasm)

21. sedoheptulose 7-phosphate isomerase (reversible), EC 5.3.1.-
   Sedoheptulose 7-phosphate <=> D-Glycero-D-manno-heptose 7-phosphate  (cytoplasm)

22. D-glycero-D-manno-heptose 7-phosphate kinase, EC 2.7.1.167, 2.7.7.70
   ATP + D-Glycero-D-manno-heptose 7-phosphate => ADP + D-Glycero-D-manno-heptose 1,7-bisphosphate + H+  (cytoplasm)

23. D-glycero-D-manno-heptose 1,7-bisphosphate phosphatase, EC 3.1.3.82, 3.1.3.83
   D-Glycero-D-manno-heptose 1,7-bisphosphate + H2O => D-Glycero-D-manno-heptose 1-phosphate + phosphate  (cytoplasm)
   Genes: KHP_RS02495

24. D-glycero-D-manno-hepose 1-phosphate adenyltransferase, EC 2.7.1.167, 2.7.7.70
   ATP + D-Glycero-D-manno-heptose 1-phosphate + H+ => ADP-D-glycero-D-manno-heptose + Diphosphate  (cytoplasm)

25. ADP-D-glycero-D-manno-heptose epimerase, EC 5.1.3.20
   ADP-D-glycero-D-manno-heptose => ADP-L-glycero-D-manno-heptose  (cytoplasm)
   Genes: KHP_RS02500

26. dTDP-4-dehydrorhamnose reductase, reversible, EC 1.1.1.133
   dTDP-4-dehydro-6-deoxy-L-mannose(2-) + H+ + NADPH <=> dTDP-L-rhamnose + NADP+  (cytoplasm)

27. UDP-3-O-acetylglucosamine deacetylase, EC 3.5.1.108
   H2O + UDP-3-O-(3-hydroxytetradecanoyl)-N-acetylglucosamine => Acetate + UDP-3-O-(3-hydroxytetradecanoyl)-D-glucosamine  (cytoplasm)
   Genes: KHP_RS02045 or WP_000815170.1

28. UDP-3-O-(3-hydroxymyristoyl)glucosamine acyltransferase, EC 2.3.1.191
   (R)-3-Hydroxytetradecanoyl-[acyl-carrier protein] + UDP-3-O-(3-hydroxytetradecanoyl)-D-glucosamine => acyl carrier protein + H+ + UDP-2,3-bis(3-hydroxytetradecanoyl)glucosamine  (cytoplasm)
   Genes: KHP_RS01055

29. Lipid A disaccaride synthase, EC 2.4.1.182
   2,3-Bis(3-hydroxytetradecanoyl)-beta-D-glucosaminyl 1-phosphate + UDP-2,3-bis(3-hydroxytetradecanoyl)glucosamine => H+ + Lipid A Disaccharide + UDP  (cytoplasm)
   Genes: WP_001142203.1 or KHP_RS02460

30. Tetraacyldisaccharide 4kinase, EC 2.7.1.130
   ATP + Lipid A Disaccharide => ADP + H+ + 2,3,23-Tetrakis(beta-hydroxymyristoyl)-D-glucosaminyl-1,6-beta-D-glucosamine 1,4-bisphosphate  (cytoplasm)
   Genes: WP_000833953.1 or KHP_RS01715

31. UDP-sugar hydrolase, EC 3.6.1.45
   H2O + UDP-2,3-bis(3-hydroxytetradecanoyl)glucosamine => 2 H+ + 2,3-Bis(3-hydroxytetradecanoyl)-beta-D-glucosaminyl 1-phosphate + UMP  (cytoplasm)

Subsystem: Lipopolysaccharide biosynthesis